One subsystem of iCZ843_M_2 (abzuniga22/gem3), a genome-scale metabolic model of an organism or community that the file does not name: 11 reactions and 5 genes.
The model file names no subsystems; reactions are grouped by the subsystem or pathway that their identifiers have in BiGG, VMH, KEGG or MetaCyc, so a group may be only a fragment of its pathway.

1. acetyl-CoA C-acyltransferase (C6:0), EC 2.3.1.16, 2.3.1.9
   Acetyl-CoA + Butanoyl-CoA -> 3-Oxohexanoyl-CoA + Coenzyme A  (mitochondrion)
   Genes: maker_Scaffold_53-snap-gene-0.110

2. 3-hydroxyacyl-CoA dehydrogenase (C6:0), EC 1.1.1.211, 1.1.1.35
   3-Oxohexanoyl-CoA + H+ + Nicotinamide adenine dinucleotide - reduced <-> (S)-3-Hydroxyhexanoyl-CoA + Nicotinamide adenine dinucleotide  (mitochondrion)
   Genes: (maker_Scaffold_1108-snap-gene-0.33) or (maker_Scaffold_1221-augustus-gene-0.36)

3. enoyl-CoA hydratase (C6:0), EC 4.2.1.17, 4.2.1.74
   (S)-3-Hydroxyhexanoyl-CoA <-> H2O + trans-Hex-2-enoyl-CoA  (mitochondrion)
   Genes: maker_Scaffold_23-augustus-gene-0.68

4. acetyl-CoA C-acyltransferase (C8:0), EC 2.3.1.9
   Acetyl-CoA + Hexanoyl-CoA (n-C6:0CoA) -> 3-Oxooctanoyl-CoA + Coenzyme A  (mitochondrion)
   Genes: maker_Scaffold_53-snap-gene-0.110

5. 3-hydroxyacyl-CoA dehydrogenase (C8:0), EC 1.1.1.211, 1.1.1.35
   3-Oxooctanoyl-CoA + H+ + Nicotinamide adenine dinucleotide - reduced <-> (S)-3-Hydroxyoctanoyl-CoA + Nicotinamide adenine dinucleotide  (mitochondrion)
   Genes: (maker_Scaffold_1108-snap-gene-0.33) or (maker_Scaffold_1221-augustus-gene-0.36)

6. enoyl-CoA hydratase (C8:0), EC 4.2.1.17, 4.2.1.74
   (S)-3-Hydroxyoctanoyl-CoA <-> H2O + trans-Oct-2-enoyl-CoA  (mitochondrion)
   Genes: maker_Scaffold_23-augustus-gene-0.68

7. trans-2-enoyl-CoA reductase (NADPH) (C8:0), EC 1.3.1.38, 1.3.1.8
   H+ + Nicotinamide adenine dinucleotide phosphate - reduced + trans-Oct-2-enoyl-CoA -> Nicotinamide adenine dinucleotide phosphate + Octanoyl-CoA (n-C8:0CoA)  (mitochondrion)
   Genes: maker_Scaffold_208-augustus-gene-0.138

8. enoyl-CoA hydratase (C14:0), EC 4.2.1.17, 4.2.1.74
   (S)-3-Hydroxytetradecanoyl-CoA <-> H2O + trans-Tetradec-2-enoyl-CoA  (mitochondrion)
   Genes: maker_Scaffold_23-augustus-gene-0.68

9. trans-2-enoyl-CoA reductase (NADPH) (C14:0), EC 1.3.1.38, 1.3.1.8
   H+ + Nicotinamide adenine dinucleotide phosphate - reduced + trans-Tetradec-2-enoyl-CoA -> Nicotinamide adenine dinucleotide phosphate + Tetradecanoyl-CoA (n-C14:0CoA)  (mitochondrion)
   Genes: maker_Scaffold_208-augustus-gene-0.138

10. 3-hydroxyacyl-CoA dehydrogenase (C16:0), EC 1.1.1.211, 1.1.1.35
   3-Oxohexadecanoyl-CoA + H+ + Nicotinamide adenine dinucleotide - reduced <-> (S)-3-Hydroxyhexadecanoyl-CoA + Nicotinamide adenine dinucleotide  (mitochondrion)
   Genes: (maker_Scaffold_1108-snap-gene-0.33) or (maker_Scaffold_1221-augustus-gene-0.36)

11. enoyl-CoA hydratase (C16:0), EC 4.2.1.17, 4.2.1.74
   (S)-3-Hydroxyhexadecanoyl-CoA <-> H2O + trans-Hexadec-2-enoyl-CoA  (mitochondrion)
   Genes: maker_Scaffold_23-augustus-gene-0.68

Subsystem: Fatty acid elongation in mitochondria